Bartonella bacilliformis KC583 SEED model (ModelSEED/ProjectNotebooks), a genome-scale metabolic model of Bartonella bacilliformis KC583: subsystems with one or two reactions

Inositol catabolism
- H2O + Inositol 4-phosphate => Phosphate + H+ + L-Inositol in the cytosol. myo-Inositol 4-phosphate phosphahydrolase (EC 3.1.3.25), encoded by peg.1119.
- H2O + Inositol 3-phosphate => Phosphate + H+ + L-Inositol in the cytosol. 1D-myo-Inositol 3-phosphate phosphahydrolase (EC 3.1.3.25), encoded by peg.1119.

Pyruvate Alanine Serine Interconversions
- L-Serine => NH3 + Pyruvate in the cytosol. L-serine ammonia-lyase (EC 4.3.1.17), encoded by peg.256 or peg.259.

Alanine biosynthesis
- 2-Oxoglutarate + L-Valine <=> L-Glutamate + 3-Methyl-2-oxobutanoate in the cytosol. L-Valine:2-oxoglutarate aminotransferase (EC 2.6.1.6), encoded by peg.768.
- L-Alanine <=> D-Alanine in the cytosol. L-Alanine racemase (EC 5.1.1.1), encoded by peg.677.

Isoleucine degradation
- 2-Oxoglutarate + L-Isoleucine <=> L-Glutamate + 3MOP in the cytosol. L-Isoleucine:2-oxoglutarate aminotransferase (EC 2.6.1.42), encoded by peg.768.

Methicillin resistance in Staphylococci
- ATP + meso-2,6-Diaminopimelate + UDP-N-acetylmuramoyl-L-alanyl-D-glutamate => ADP + Phosphate + H+ + UDP-N-acetylmuramoyl-L-alanyl-D-gamma-glutamyl-meso-2-6-diaminopimelate in the cytosol. UDP-N-acetylmuramoyl-L-alanyl-D-glutamate:meso-2,6- (EC 6.3.2.13), encoded by peg.556.

Threonine and Homoserine Biosynthesis
- ATP + L-Aspartate + H+ <=> ADP + 4-Phospho-L-aspartate in the cytosol. ATP:L-aspartate 4-phosphotransferase (EC 2.7.2.4), encoded by peg.416.
- NADPH + 4-Phospho-L-aspartate => NADP + Phosphate + L-Aspartate4-semialdehyde in the cytosol. L-Aspartate-4-semialdehyde:NADP+ oxidoreductase (phosphorylating) (EC 1.2.1.11), encoded by peg.684.

Polyamine Metabolism
- Ornithine + H+ => CO2 + Putrescine in the cytosol. L-Ornithine carboxy-lyase (EC 4.1.1.17), encoded by peg.674.

D-ribose utilization
- ribose-5-phosphate <=> D-Ribulose5-phosphate in the cytosol. D-Ribose-5-phosphate ketol-isomerase (EC 5.3.1.6), encoded by peg.286.

Carotenoids
- Isopentenyldiphosphate + DMAPP => PPi + Geranyldiphosphate in the cytosol. Dimethylallyl-diphosphate:isopentenyl-diphosphate (EC 2.5.1.1), encoded by peg.1087 or peg.431.
- Isopentenyldiphosphate + Geranyldiphosphate => PPi + Farnesyldiphosphate in the cytosol. Geranyl-diphosphate:isopentenyl-diphosphate geranyltrans-transferase (EC 2.5.1.1), encoded by peg.1087 or peg.431.

Nudix proteins (nucleoside triphosphate hydrolases)
- H2O + dUTP => PPi + dUMP in the cytosol. dUTP nucleotidohydrolase (EC 3.6.1.19), encoded by peg.1130.

Glycine cleavage system
- Glycine + H+ + Lipoylprotein => CO2 + S-Aminomethyldihydrolipoylprotein in the cytosol. glycine:lipoylprotein oxidoreductase (decarboxylating and (EC 1.4.4.2), encoded by peg.678.
- Tetrahydrofolate + S-Aminomethyldihydrolipoylprotein => NH3 + 5-10-Methylenetetrahydrofolate + Dihydrolipolprotein in the cytosol. S-aminomethyldihydrolipoylprotein:(6S)-tetrahydrofolate (EC 2.1.2.10), encoded by peg.679 and peg.680.

Serine Biosynthesis
- 2-Oxoglutarate + phosphoserine <=> L-Glutamate + 3-Phosphonooxypyruvate in the cytosol. 3-Phosphoserine:2-oxoglutarate aminotransferase (EC 2.6.1.52), encoded by peg.331.

Protein Acetylation and Deacetylation in Bacteria
- ATP + CoA + Acetate + H+ <=> PPi + AMP + Acetyl-CoA in the cytosol. Acetate:CoA ligase (AMP-forming) (EC 6.2.1.1), encoded by peg.1072.

Di-Inositol-Phosphate biosynthesis
- H2O + Inositol 1-phosphate => Phosphate + H+ + L-Inositol in the cytosol. myo-Inositol 1-phosphate phosphahydrolase (EC 3.1.3.25), encoded by peg.1119.

Methylcitrate cycle
- PPi + Propinol adenylate => ATP + H+ + Propionate in the cytosol. Propanoate:CoA ligase (AMP-forming) (EC 6.2.1.1), encoded by peg.1072.
- CoA + Propinol adenylate => AMP + Propionyl-CoA in the cytosol. Propinol adenylate:CoA ligase (AMP-forming) (EC 6.2.1.1), encoded by peg.1072.

Sucrose Metabolism
- UTP + Glucose-1-phosphate <=> PPi + UDP-glucose in the cytosol. UTP:alpha-D-glucose-1-phosphate uridylyltransferase (EC 2.7.7.9), encoded by peg.385.

Protection from Reactive Oxygen Species
- 2 O2- => O2 + H2O2 in the cytosol. Superoxide:superoxide oxidoreductase (EC 1.15.1.1), encoded by peg.465.

Leucine Degradation and HMG-CoA Metabolism
- 2-Oxoglutarate + L-Leucine <=> L-Glutamate + 4MOP in the cytosol. L-Leucine:2-oxoglutarate aminotransferase (EC 2.6.1.6), encoded by peg.768.

One-carbon metabolism by tetrahydropterines
- ATP + 5-Formyltetrahydrofolate => ADP + Phosphate + 5-10-Methenyltetrahydrofolate in the cytosol. 5-Formyltetrahydrofolate cyclo-ligase (ADP-forming) (EC 6.3.3.2), encoded by peg.1196.

Glutathione synthesis
- ATP + L-Glutamate + L-Cysteine => ADP + Phosphate + H+ + gamma-Glutamylcysteine in the cytosol. L-Glutamate:L-cysteine gamma-ligase (ADP-forming) (EC 6.3.2.2), encoded by peg.356.
- ATP + Glycine + gamma-Glutamylcysteine => ADP + Phosphate + GSH + H+ in the cytosol. gamma-L-Glutamyl-L-cysteine:glycine ligase (ADP-forming) (EC 6.3.2.3), encoded by peg.16.

Glycerolipid and Glycerophospholipid Metabolism in Bacteria
- NAD + Glycerol <=> NADH + H+ + D-Glyceraldehyde in the cytosol. Glycerol:NAD+ oxidoreductase (EC 1.1.1.1), encoded by peg.298.

Calvin-Benson cycle
- Sedoheptulose 1,7-bisphosphate <=> Glycerone-phosphate + D-Erythrose4-phosphate in the cytosol. Sedoheptulose 1,7-bisphosphate D-glyceraldehyde-3-phosphate-lyase (EC 4.1.2.13), encoded by peg.1105.

Cobalamin synthesis
- Nicotinate ribonucleotide + Dimethylbenzimidazole <=> H+ + Niacin + alpha-Ribazole 5'-phosphate in the cytosol. Nicotinate-nucleotide:dimethylbenzimidazole (EC 2.4.2.21), encoded by peg.860.

Coenzyme B12 biosynthesis
- H2O + ATP + Co2+ + Hydrogenobyrinate diamide <=> ADP + Phosphate + 2 H+ + Cob(II)yrinate diamide in the cytosol. cobaltochelatase (EC 6.6.1.2), encoded by peg.1050 or peg.1051.

Serine-glyoxylate cycle
- H2O + 5-10-Methenyltetrahydrofolate <=> H+ + 10-Formyltetrahydrofolate in the cytosol. 5,10-Methenyltetrahydrofolate 5-hydrolase(decyclizing) (EC 3.5.4.9), encoded by peg.353.

Menaquinone and Phylloquinone Biosynthesis
- S-Adenosyl-L-methionine + Demethylphylloquinone => S-Adenosyl-homocysteine + H+ + Vitamin K1 in the cytosol. rxn04674 (EC 2.1.1.-), encoded by peg.1148.

Respiratory dehydrogenases 1
- 2 Cytochrome c3+ + L-Lactate <=> Pyruvate + 2 H+ + 2 Cytochrome c2+ in the cytosol. (S)-Lactate:ferricytochrome-c 2-oxidoreductase (EC 1.1.2.3), encoded by peg.949 and peg.950 and peg.951.

tRNA processing
- Uracil + ribose-5-phosphate <=> H2O + Pseudouridine 5'-phosphate in the cytosol. Uracil hydro-lyase (adding D-ribose 5-phosphate) (EC 4.2.1.70), encoded by (peg.103 and peg.43) or (peg.346 and peg.752) or (peg.43 and peg.963).

Succinate dehydrogenase
- FAD + Succinate <=> Fumarate + FADH2 in the cytosol. Succinate:(acceptor) oxidoreductase (EC 1.3.99.1), encoded by (peg.1059 and peg.1060 and peg.1061) or (peg.1059 and peg.1060 and peg.1061 and peg.1062).

Fermentations: Mixed acid
- NAD + Ethanol <=> NADH + H+ + Acetaldehyde in the cytosol. Ethanol:NAD+ oxidoreductase (EC 1.1.1.1), encoded by peg.298.

Methionine Biosynthesis
- H2O + ATP + L-Methionine => Phosphate + PPi + S-Adenosyl-L-methionine in the cytosol. ATP:L-methione S-adenosyltransferase (EC 2.5.1.6), encoded by peg.36.

Glu-tRNA(Gln) transamidation
- ATP + L-Glutamate + H+ + tRNA-Glu => PPi + AMP + L-Glutamyl-tRNA-Glu in the cytosol. L-Glutamate:tRNA(Glu) ligase (AMP-forming) (EC 6.1.1.17), encoded by peg.284.

Chorismate Synthesis
- Chorismate => Prephenate in the cytosol. Chorismate pyruvatemutase (EC 5.4.99.5), encoded by peg.1232.

tRNA modification Archaea Henri
- H2O + GTP => Formate + H+ + 7,8-Dihydroneopterin 3'-triphosphate in the cytosol. GTP 7,8-8,9-dihydrolase (EC 3.5.4.16), encoded by peg.324.

Biotin biosynthesis
- PPi + Biotinyl-5-AMP => ATP + H+ + BIOT in the cytosol. Biotin:CoA ligase (AMP-forming) (EC 6.2.1.11), encoded by peg.804.